Nitrogen metabolism in Saccharomyces cerevisiae S288C
Subsystem of The Consensus Genome-Scale Metabolic Model of Yeast (hongzhonglu/digital_cell_course), a genome-scale metabolic model of Saccharomyces cerevisiae S288C. It holds 4 reactions and 1 gene.

reaction | equation | compartment | EC | gene rule | PMID
bicarbonate formation | CO2 + H2O <=> bicarbonate + H+ | mitochondrion | - | - | -
bicarbonate formation | CO2 + H2O <=> bicarbonate + H+ | nucleus | - | - | -
bicarbonate formation | CO2 + H2O <=> bicarbonate + H+ | extracellular | - | - | -
ethylnitronate:oxygen 2-oxidoreductase (nitrite-forming) | FMNH2 + oxygen + Ethylnitronate <=> acetaldehyde + FMN + 2 H+ + H2O + Nitrite | cytoplasm | 1.13.12.16 | YJR149W | -